Ribosome - Brucella abortus 63 75
KEGG pathway babt03010
Organism: Brucella abortus 63 75 (Prokaryotes > Bacteria > Alphaproteobacteria > Brucella)
Genes are placed on KEGG's reference pathway by orthology. The organism may not use every step.
Class: Genetic Information Processing > Translation

Genes:
DK49_1364: 23S ribosomal RNA [K01980]
rplA (DK49_1000): large subunit ribosomal protein L1 [K02863]
rplJ (DK49_999): large subunit ribosomal protein L10 [K02864]
rplK (DK49_1001): large subunit ribosomal protein L11 [K02867]
rplM (DK49_565): large subunit ribosomal protein L13 [K02871]
rplN (DK49_979): large subunit ribosomal protein L14 [K02874]
rplO (DK49_970): large subunit ribosomal protein L15 [K02876]
rplP (DK49_982): large subunit ribosomal protein L16 [K02878]
rplQ (DK49_964): large subunit ribosomal protein L17 [K02879]
rplR (DK49_973): large subunit ribosomal protein L18 [K02881]
rplS (DK49_1607): large subunit ribosomal protein L19 [K02884]
rplB (DK49_986): large subunit ribosomal protein L2 [K02886]
rplT (DK49_1810): large subunit ribosomal protein L20 [K02887]
rplU (DK49_1553): large subunit ribosomal protein L21 [K02888]
rplV (DK49_984): large subunit ribosomal protein L22 [K02890]
rplW (DK49_987): large subunit ribosomal protein L23 [K02892]
rplX (DK49_978): large subunit ribosomal protein L24 [K02895]
DK49_1265: large subunit ribosomal protein L25 [K02897]
rpmA (DK49_1552): large subunit ribosomal protein L27 [K02899]
rpmB (DK49_1706): large subunit ribosomal protein L28 [K02902]
rpmC (DK49_981): large subunit ribosomal protein L29 [K02904]
rplC (DK49_989): large subunit ribosomal protein L3 [K02906]
rpmD (DK49_971): large subunit ribosomal protein L30 [K02907]
rpmE (DK49_1436): large subunit ribosomal protein L31 [K02909]
rpmF (DK49_1485): large subunit ribosomal protein L32 [K02911]
rpmG (DK49_2638): large subunit ribosomal protein L33 [K02913]
rpmI (DK49_1809): large subunit ribosomal protein L35 [K02916]
rpmJ (DK49_1464): large subunit ribosomal protein L36 [K02919]
rplD (DK49_988): large subunit ribosomal protein L4 [K02926]
DK49_977: large subunit ribosomal protein L5 [K02931]
rplF (DK49_974): large subunit ribosomal protein L6 [K02933]
rplL (DK49_998): large subunit ribosomal protein L7/L12 [K02935]
rplI (DK49_249): large subunit ribosomal protein L9 [K02939]
rpsA (DK49_1899): small subunit ribosomal protein S1 [K02945]
rpsJ (DK49_990): small subunit ribosomal protein S10 [K02946]
rpsK (DK49_966): small subunit ribosomal protein S11 [K02948]
rpsL (DK49_994): small subunit ribosomal protein S12 [K02950]
rpsM (DK49_967): small subunit ribosomal protein S13 [K02952]
DK49_976: small subunit ribosomal protein S14 [K02954]
rpsO (DK49_1853): small subunit ribosomal protein S15 [K02956]
rpsP (DK49_1528): small subunit ribosomal protein S16 [K02959]
rpsQ (DK49_980): small subunit ribosomal protein S17 [K02961]
rpsR (DK49_251): small subunit ribosomal protein S18 [K02963]
rpsS (DK49_985): small subunit ribosomal protein S19 [K02965]
rpsB (DK49_922): small subunit ribosomal protein S2 [K02967]
rpsT (DK49_1872): small subunit ribosomal protein S20 [K02968]
rpsU (DK49_2968): small subunit ribosomal protein S21 [K02970]
rpsC (DK49_983): small subunit ribosomal protein S3 [K02982]
rpsD (DK49_602): small subunit ribosomal protein S4 [K02986]
rpsE (DK49_972): small subunit ribosomal protein S5 [K02988]
rpsF (DK49_252): small subunit ribosomal protein S6 [K02990]
rpsG (DK49_993): small subunit ribosomal protein S7 [K02992]
DK49_975: small subunit ribosomal protein S8 [K02994]
DK49_564: small subunit ribosomal protein S9 [K02996]
